Glyoxylate Metabolism in an organism or community that the file does not name
Subsystem of SRR9220697.asm1 (Gibbons-Lab/2021_microbiome_course_data), a genome-scale metabolic model of an organism or community that the file does not name. It holds 4 reactions and 5 genes.
The model file names no subsystems; reactions are grouped by the subsystem or pathway that their identifiers have in BiGG, VMH, KEGG or MetaCyc, so a group may be only a fragment of its pathway.

reaction | equation | compartment | EC | gene rule | PMID
GLXCL: Glyoxalate carboligase | 2 Glyoxylate + H+ => 2-Hydroxy-3-oxopropanoate + CO2 | cytosol | 4.1.1.47 | k141_43_18 | -
GLYCK: Glycerate kinase | ATP + (R)-Glycerate => 3-Phospho-D-glycerate + ADP + H+ | cytosol | 2.7.1.31 | k141_25_147 | -
GLYCLTDx: Glycolate dehydrogenase (NAD) | Glyoxylate + H+ + Nicotinamide adenine dinucleotide - reduced => Glycolate + Nicotinamide adenine dinucleotide | cytosol | 1.1.1.26, 1.1.1.29, 1.1.1.79 | k141_48_300 or k141_48_329 or k141_48_44 | -
GLYCLTDy: Glycolate dehydrogenase (NADP) | Glyoxylate + H+ + Nicotinamide adenine dinucleotide phosphate - reduced => Glycolate + Nicotinamide adenine dinucleotide phosphate | cytosol | 1.1.1.79 | k141_48_329 or k141_48_44 | -